# Cardiolipin Biosynthesis CL(18:1(11Z)/20:3(8Z,11Z,14Z)/20:4(5Z,8Z,11Z,14Z)/20:4(8Z,11Z,14Z,17Z)) (SMP0085237, PW086255)

Organism: Caenorhabditis elegans
Category: Metabolite Pathway / Metabolic

## Description
Cardiolipin (CL) is an important component of the inner mitochondrial membrane where it constitutes about 20% of the total lipid composition. It is essential for the optimal function of numerous enzymes that are involved in mitochondrial energy metabolism (Wikipedia). Cardiolipin biosynthesis occurs mainly in the mitochondria, but there also exists an alternative synthesis route for CDP-diacylglycerol that takes place in the endoplasmic reticulum. This second route may supplement this pathway. All membrane-localized enzymes are coloured dark green in the image. First, dihydroxyacetone phosphate (or glycerone phosphate) from glycolysis is used by the cytosolic enzyme glycerol-3-phosphate dehydrogenase [NAD(+)] to synthesize sn-glycerol 3-phosphate. Second, the mitochondrial outer membrane enzyme glycerol-3-phosphate acyltransferase esterifies an acyl-group to the sn-1 position of sn-glycerol 3-phosphate to form 1-acyl-sn-glycerol 3-phosphate (lysophosphatidic acid or LPA). Third, the enzyme 1-acyl-sn-glycerol-3-phosphate acyltransferase converts LPA into phosphatidic acid (PA or 1,2-diacyl-sn-glycerol 3-phosphate) by esterifying an acyl-group to the sn-2 position of the glycerol backbone. PA is then transferred to the inner mitochondrial membrane to continue cardiolipin synthesis. Fourth, magnesium-dependent phosphatidate cytidylyltransferase catalyzes the conversion of PA into CDP-diacylglycerol. Fifth, CDP-diacylglycerol--glycerol-3-phosphate 3-phosphatidyltransferase synthesizes phosphatidylglycerophosphate (PGP). Sixth, phosphatidylglycerophosphatase and protein-tyrosine phosphatase dephosphorylates PGP to form phosphatidylglycerol (PG). Last, cardiolipin synthase catalyzes the synthesis of cardiolipin by transferring a phosphatidyl group from a second CDP-diacylglycerol to PG.

## Proteins
Probable glycerol-3-phosphate dehydrogenase 2 (gpdh-2, P34517); Probable cardiolipin synthase (CMP-forming) (crls-1, O01916); Uncharacterized protein (F13D11.3, Q19388); CDP-diacylglycerol--glycerol-3-phosphate 3-phosphatidyltransferase (pgs-1, Q9BL79); Phosphatidate cytidylyltransferase (cdgs-1, P53439); Putative 1-acyl-sn-glycerol-3-phosphate acyltransferase acl-1 (acl-1, Q93841); Probable glycerol-3-phosphate acyltransferase, mitochondrial (acl-6, Q22949)

## Metabolites
CDP-DG(18:1(11Z)/20:3(8Z,11Z,14Z)); CDP-DG(20:4(5Z,8Z,11Z,14Z)/20:4(8Z,11Z,14Z,17Z)); CL(18:1(11Z)/20:3(8Z,11Z,14Z)/20:4(5Z,8Z,11Z,14Z)/20:4(8Z,11Z,14Z,17Z)); Coenzyme A; Cytidine monophosphate; Cytidine triphosphate; Dihomo-gamma-Linolenoyl-CoA; Dihydroxyacetone phosphate; Glycerol 3-phosphate; Hydrogen Ion; LPA(18:1(11Z)/0:0); NAD; NADH; PA(18:1(11Z)/20:3(8Z,11Z,14Z)); PG(18:1(11Z)/20:3(8Z,11Z,14Z)); PGP(18:1(11Z)/20:3(8Z,11Z,14Z)); Phosphate; Pyrophosphate; Water; cis-Vaccenoyl-CoA

## Reactions
1. NADH + Dihydroxyacetone phosphate + Hydrogen Ion => NAD + Glycerol 3-phosphate; enzyme: Glycerol-3-phosphate dehydrogenase [NAD(+)], cytoplasmic (gpdh-2)
2. Glycerol 3-phosphate + cis-Vaccenoyl-CoA => Coenzyme A + LPA(18:1(11Z)/0:0); enzyme: Probable glycerol-3-phosphate acyltransferase, mitochondrial (acl-6)
3. Dihomo-gamma-Linolenoyl-CoA + LPA(18:1(11Z)/0:0) => Coenzyme A + PA(18:1(11Z)/20:3(8Z,11Z,14Z)); enzyme: Putative 1-acyl-sn-glycerol-3-phosphate acyltransferase acl-1 (acl-1)
4. Transport: PA(18:1(11Z)/20:3(8Z,11Z,14Z)) [Mitochondrial Outer Membrane] => PA(18:1(11Z)/20:3(8Z,11Z,14Z)) [Mitochondrial Inner Membrane]
5. Cytidine triphosphate + PA(18:1(11Z)/20:3(8Z,11Z,14Z)) => CDP-DG(18:1(11Z)/20:3(8Z,11Z,14Z)) + Pyrophosphate; enzyme: Phosphatidate cytidylyltransferase (cdgs-1); EC 2.7.7.41
6. CDP-DG(18:1(11Z)/20:3(8Z,11Z,14Z)) + Glycerol 3-phosphate => Cytidine monophosphate + PGP(18:1(11Z)/20:3(8Z,11Z,14Z)); enzyme: CDP-diacylglycerol--glycerol-3-phosphate 3-phosphatidyltransferase (pgs-1); EC 2.7.8.5
7. Water + PGP(18:1(11Z)/20:3(8Z,11Z,14Z)) => PG(18:1(11Z)/20:3(8Z,11Z,14Z)) + Phosphate; enzyme: Uncharacterized protein (F13D11.3)
8. PG(18:1(11Z)/20:3(8Z,11Z,14Z)) + CDP-DG(20:4(5Z,8Z,11Z,14Z)/20:4(8Z,11Z,14Z,17Z)) => Cytidine monophosphate + CL(18:1(11Z)/20:3(8Z,11Z,14Z)/20:4(5Z,8Z,11Z,14Z)/20:4(8Z,11Z,14Z,17Z)); enzyme: Probable cardiolipin synthase (CMP-forming) (crls-1)

## Linked pathways
Glycolysis via Dihydroxyacetone phosphate

## References
PMID 22409430, PMID 28978773, PMID 26121959, PMID 7906398, PMID 9851916, PMID 24449268